A KEGG organism pathway
Organism: Chlamydia trachomatis L2b/UCH-2 (Prokaryotes > Bacteria > Chlamydiota > Chlamydia)
The steps and any description are KEGG's general ones. This genome's genes are matched to them by orthology.

[Genes]
L2BUCH2_00761: cysteine desulfurase [K04487; EC 2.8.1.7]
L2BUCH2_00263: cysteine desulfurase [K04487; EC 2.8.1.7]
L2BUCH2_00292: tRNA-specific 2-thiouridylase MnmA [K00566; EC 2.8.1.13]

This pathway is Sulfur relay system - Chlamydia trachomatis L2b/UCH-2.
KEGG pathway ctru04122
Class: Genetic Information Processing > Folding, sorting and degradation
